Lactobacillus plantarum strain AG30 (Tjmoutinho/Lactobacillus): beta-Alanine metabolism
Organism: Lactiplantibacillus plantarum
4 reactions and 4 genes.
The model file names no subsystems; reactions are grouped by the subsystem or pathway that their identifiers have in BiGG, VMH, KEGG or MetaCyc, so a group may be only a fragment of its pathway.

reaction | equation | compartment | EC | gene rule | PMID
rxn00658_c: N-Acetyl-beta-alanine amidohydrolase | H2O + N-Acetyl-beta-alanine <=> Acetate + beta-Alanine | cytosol | 3.5.1.21 | 1590_._141_._peg_._1268 | -
rxn00653_c: 3-aminopropanal:NAD+ oxidoreductase | NADH + 2 H+ + beta-Alanine <=> H2O + NAD + 3-Aminopropanal | cytosol | 1.2.1.-, 1.2.1.19, 1.2.1.3 | 1590_._141_._peg_._1699 | -
rxn02182_c: beta-alanyl-CoA ammonia-lyase (acryloyl-CoA-forming) | beta-Alanyl-CoA <=> NH3 + Acrylyl-CoA | cytosol | 4.3.1.6 | 1590_._141_._peg_._650 | -
rxn00346_c: L-aspartate 1-carboxy-lyase (beta-alanine-forming) | L-Aspartate + H+ => CO2 + beta-Alanine | cytosol | 4.1.1.11, 4.1.1.15 | 1590_._141_._peg_._1904 | -